One subsystem of SRR9219868.asm1 (Gibbons-Lab/2021_microbiome_course_data), a genome-scale metabolic model of an organism or community that the file does not name: 8 reactions and 3 genes.
The model file names no subsystems; reactions are grouped by the subsystem or pathway that their identifiers have in BiGG, VMH, KEGG or MetaCyc, so a group may be only a fragment of its pathway.

- Ethanesulfonate + Flavin mononucleotide reduced C17H21N4O9P + O2 -> Acetaldehyde + FMN C17H19N4O9P + H2O + H+ + Sulfite in the cytosol. FMN dependent monooxygenase  ethanesulfonate, encoded by k141_153_27.
- 3 H2O + Hydrogen sulfide + 3 NADP+ <-> 5 H+ + 3 NADPH + Sulfite in the cytosol. Sulfite reductase  NADPH2 (EC 1.8.1.2), encoded by k141_60_110 or k141_60_111.
- Butanesulfonate + Flavin mononucleotide reduced C17H21N4O9P + O2 -> Butanal + FMN C17H19N4O9P + H2O + H+ + Sulfite in the cytosol. FMN dependent monooxygenase  butanesulfonate, encoded by k141_153_27.
- Flavin mononucleotide reduced C17H21N4O9P + Hexanesulfonate + O2 -> FMN C17H19N4O9P + H2O + H+ + Hexanal + Sulfite in the cytosol. FMN dependent monooxygenase  hexanesulfonate, encoded by k141_153_27.
- Flavin mononucleotide reduced C17H21N4O9P + O2 + Taurine -> Aminoacetaldehyde C2H5NO + FMN C17H19N4O9P + H2O + H+ + Sulfite in the cytosol. FMN dependent monooxygenase  taurine, encoded by k141_153_27.
- Flavin mononucleotide reduced C17H21N4O9P + O2 + Sulfoacetate -> FMN C17H19N4O9P + Glyoxylate + H2O + H+ + Sulfite in the cytosol. FMN dependent monooxygenase  sulfoacetate, encoded by k141_153_27.
- Flavin mononucleotide reduced C17H21N4O9P + Isethionate + O2 -> FMN C17H19N4O9P + Glycolaldehyde + H2O + H+ + Sulfite in the cytosol. FMN dependent monooxygenase  isethionate, encoded by k141_153_27.
- Flavin mononucleotide reduced C17H21N4O9P + Methanesulfonate + O2 -> Formaldehyde + FMN C17H19N4O9P + H2O + H+ + Sulfite in the cytosol. FmnRD dependent monooxygenase  methanesulfonate, encoded by k141_153_27.

Genes: k141_153_27, k141_60_110, k141_60_111

Subsystem: Phosphate and sulfur